# Biosynthesis of secondary metabolites - Qipengyuania rhodophyticola
KEGG pathway qip01110
Organism: Qipengyuania rhodophyticola (Prokaryotes > Bacteria > Alphaproteobacteria > Qipengyuania)
Projected from a reference pathway through KEGG orthologs, so not all of it need apply to this organism.
Only part of this genome's gene assignments is listed here.
Class: Pathway map

Reactions
3-(Imidazol-4-yl)-2-oxopropyl phosphate <=> L-Histidinol phosphate. L-Histidinol phosphate + 2-Oxoglutarate <=> 3-(Imidazol-4-yl)-2-oxopropyl phosphate + L-Glutamate (R03243, EC 2.6.1.9). Catalysed by histidinol-phosphate aminotransferase: hisC (ACFCXQ_01870).
L-Glutamate <=> L-Glutamyl-tRNA(Glu). tRNA(Glu) + L-Glutamate + ATP <=> L-Glutamyl-tRNA(Glu) + Diphosphate + AMP (R05578, EC 6.1.1.17). Catalysed by glutamyl-tRNA synthetase: gltX (ACFCXQ_11040).
Glycine <=> Ammonia. Glycine + Tetrahydrofolate + NAD+ <=> 5,10-Methylenetetrahydrofolate + Ammonia + CO2 + NADH + H+ (R01221, EC 1.4.1.27). Catalysed by dihydrolipoyl dehydrogenase: lpdA (ACFCXQ_10715), lpdA (ACFCXQ_12245); glycine cleavage system T protein (aminomethyltransferase): gcvT (ACFCXQ_06795).
GTP <=> 2,5-Diamino-6-(5-phospho-D-ribosylamino)pyrimidin-4(3H)-one. GTP + 4 H2O <=> Formate + 2,5-Diamino-6-(5-phospho-D-ribosylamino)pyrimidin-4(3H)-one + 2 Orthophosphate (R00425, EC 3.5.4.25). Catalysed by 3,4-dihydroxy 2-butanone 4-phosphate synthase / GTP cyclohydrolase II: ribB (ACFCXQ_10315).
D-Ribulose 5-phosphate <=> L-3,4-Dihydroxybutan-2-one 4-phosphate. D-Ribulose 5-phosphate <=> L-3,4-Dihydroxybutan-2-one 4-phosphate + Formate (R07281, EC 4.1.99.12). Catalysed by 3,4-dihydroxy 2-butanone 4-phosphate synthase / GTP cyclohydrolase II: ribB.
5-Amino-6-(1-D-ribitylamino)uracil + L-3,4-Dihydroxybutan-2-one 4-phosphate <=> 6,7-Dimethyl-8-(D-ribityl)lumazine. 5-Amino-6-(1-D-ribitylamino)uracil + L-3,4-Dihydroxybutan-2-one 4-phosphate <=> 6,7-Dimethyl-8-(D-ribityl)lumazine + 2 H2O + Orthophosphate (R04457, EC 2.5.1.78). Catalysed by 6,7-dimethyl-8-ribityllumazine synthase: ribH (ACFCXQ_10310).
2-C-Methyl-D-erythritol 2,4-cyclodiphosphate <=> 1-Hydroxy-2-methyl-2-butenyl 4-diphosphate. 2-C-Methyl-D-erythritol 2,4-cyclodiphosphate + 2 Reduced ferredoxin <=> 1-Hydroxy-2-methyl-2-butenyl 4-diphosphate + H2O + 2 Oxidized ferredoxin (R08689, EC 1.17.7.1). Catalysed by (E)-4-hydroxy-3-methylbut-2-enyl-diphosphate synthase: ispG (ACFCXQ_06140).
2-C-Methyl-D-erythritol 2,4-cyclodiphosphate <=> 1-Hydroxy-2-methyl-2-butenyl 4-diphosphate. 1-Hydroxy-2-methyl-2-butenyl 4-diphosphate + H2O + Oxidized flavodoxin <=> 2-C-Methyl-D-erythritol 2,4-cyclodiphosphate + Reduced flavodoxin (R10859, EC 1.17.7.3). Catalysed by (E)-4-hydroxy-3-methylbut-2-enyl-diphosphate synthase: ispG.
Glycine <=> 5-Aminolevulinate. Succinyl-CoA + Glycine <=> 5-Aminolevulinate + CoA + CO2 (R00830, EC 2.3.1.37). Catalysed by 5-aminolevulinate synthase: hemA (ACFCXQ_12670).
L-Methionine <=> S-Adenosyl-L-methionine. Orthophosphate + Diphosphate + S-Adenosyl-L-methionine <=> ATP + L-Methionine + H2O (R00177, EC 2.5.1.6). Catalysed by S-adenosylmethionine synthetase: metK (ACFCXQ_02105).
(2S,4S)-4-Hydroxy-2,3,4,5-tetrahydrodipicolinate <=> 2,3,4,5-Tetrahydrodipicolinate. 2,3,4,5-Tetrahydrodipicolinate + NAD+ + H2O <=> (2S,4S)-4-Hydroxy-2,3,4,5-tetrahydrodipicolinate + NADH + H+ (R04198, EC 1.17.1.8). Catalysed by 4-hydroxy-tetrahydrodipicolinate reductase: dapB (ACFCXQ_05965).
(2S,4S)-4-Hydroxy-2,3,4,5-tetrahydrodipicolinate <=> 2,3,4,5-Tetrahydrodipicolinate. 2,3,4,5-Tetrahydrodipicolinate + NADP+ + H2O <=> (2S,4S)-4-Hydroxy-2,3,4,5-tetrahydrodipicolinate + NADPH + H+ (R04199, EC 1.17.1.8). Catalysed by 4-hydroxy-tetrahydrodipicolinate reductase: dapB.
2-Dehydro-3-deoxy-D-arabino-heptonate 7-phosphate <=> 3-Dehydroquinate. 2-Dehydro-3-deoxy-D-arabino-heptonate 7-phosphate <=> 3-Dehydroquinate + Orthophosphate (R03083, EC 4.2.3.4). Catalysed by 3-dehydroquinate synthase: aroB (ACFCXQ_09495).
Ammonia <=> L-Glutamine. ATP + L-Glutamate + Ammonia <=> ADP + Orthophosphate + L-Glutamine (R00253, EC 6.3.1.2). Catalysed by glutamine synthetase: glnA (ACFCXQ_07445).
L-Glutamine <=> Carbamoyl phosphate. 2 ATP + L-Glutamine + HCO3- + H2O <=> 2 ADP + Orthophosphate + L-Glutamate + Carbamoyl phosphate (R00575, EC 6.3.5.5). Catalysed by carbamoyl-phosphate synthase large subunit: carB (ACFCXQ_10250).
Phenylpyruvate <=> L-Phenylalanine. L-Phenylalanine + 2-Oxoglutarate <=> Phenylpyruvate + L-Glutamate (R00694, EC 2.6.1.9). Catalysed by histidinol-phosphate aminotransferase: hisC.
O-Acetyl-L-serine + Hydrogen sulfide <=> L-Cysteine. O-Acetyl-L-serine + Hydrogen sulfide <=> L-Cysteine + Acetate (R00897, EC 2.5.1.47). Catalysed by cysteine synthase: cysK (ACFCXQ_10495).
Acetyl-CoA <=> Malonyl-CoA. ATP + Acetyl-CoA + HCO3- <=> ADP + Orthophosphate + Malonyl-CoA (R00742, EC 6.4.1.2). Catalysed by acetyl-CoA carboxylase, biotin carboxylase subunit: accC (ACFCXQ_08770).
Acetate <=> Acetyl-CoA. ATP + Acetate + CoA <=> AMP + Diphosphate + Acetyl-CoA (R00235, EC 6.2.1.1). Catalysed by acetyl-CoA synthetase: acs (ACFCXQ_02015).
Pyruvate <=> Phosphoenolpyruvate. ATP + Pyruvate <=> ADP + Phosphoenolpyruvate (R00200, EC 2.7.1.40). Catalysed by pyruvate kinase: pyk (ACFCXQ_05020).
Pyruvate <=> Acetyl-CoA. Pyruvate + CoA + NAD+ <=> Acetyl-CoA + CO2 + NADH + H+ (R00209, EC 1.2.1.104). Catalysed by dihydrolipoyl dehydrogenase: lpdA.
L-Tyrosine <=> 3-(4-Hydroxyphenyl)pyruvate. L-Tyrosine + 2-Oxoglutarate <=> 3-(4-Hydroxyphenyl)pyruvate + L-Glutamate (R00734, EC 2.6.1.9). Catalysed by histidinol-phosphate aminotransferase: hisC.
2-Oxoglutarate <=> Succinyl-CoA. 2-Oxoglutarate + CoA + NAD+ <=> Succinyl-CoA + CO2 + NADH + H+ (R08549, EC 1.2.1.105). Catalysed by dihydrolipoyl dehydrogenase: lpdA.
L-Cystathionine <=> L-Homocysteine. L-Cystathionine + H2O <=> L-Homocysteine + Ammonia + Pyruvate (R01286, EC 4.4.1.13). Catalysed by cysteine-S-conjugate beta-lyase: metC (ACFCXQ_07680).
2-Phospho-D-glycerate <=> 3-Phospho-D-glycerate (R01518, EC 5.4.2.11). Catalysed by 2,3-bisphosphoglycerate-dependent phosphoglycerate mutase: gpmA (ACFCXQ_02740).
Ammonia <=> L-Glutamine. L-Glutamine + H2O <=> L-Glutamate + Ammonia (R00256, EC 6.3.5.5). Catalysed by carbamoyl-phosphate synthase large subunit: carB.
L-Proline <=> (S)-1-Pyrroline-5-carboxylate. L-Proline + Quinone <=> (S)-1-Pyrroline-5-carboxylate + Hydroquinone (R01253, EC 1.5.5.2). Catalysed by RHH-type transcriptional regulator, proline utilization regulon repressor / proline dehydrogenase / delta 1-pyrroline-5-carboxylate dehydrogenase: putA (ACFCXQ_13785).
ADP <=> ATP. ATP + NDP <=> ADP + Nucleoside triphosphate (R00331, EC 2.7.4.6). Catalysed by nucleoside-diphosphate kinase: ndk (ACFCXQ_13210).
2-Oxoadipate <=> Glutaryl-CoA. 2-Oxoadipate + CoA + NAD+ <=> Glutaryl-CoA + CO2 + NADH + H+ (R01933, EC 1.2.1.-). Catalysed by dihydrolipoyl dehydrogenase: lpdA.
Succinate <=> Succinyl-CoA. ATP + Succinate + CoA <=> ADP + Orthophosphate + Succinyl-CoA (R00405, EC 6.2.1.5). Catalysed by succinyl-CoA synthetase alpha subunit: sucD (ACFCXQ_12230); succinyl-CoA synthetase beta subunit: sucC (ACFCXQ_02800).
Sulfate <=> Adenylyl sulfate. ATP + Sulfate <=> Diphosphate + Adenylyl sulfate (R00529, EC 2.7.7.4). Catalysed by sulfate adenylyltransferase subunit 2: cysD (ACFCXQ_05755).
5'-Phosphoribosyl-N-formylglycinamide <=> 2-(Formamido)-N1-(5'-phosphoribosyl)acetamidine. ATP + 5'-Phosphoribosyl-N-formylglycinamide + L-Glutamine + H2O <=> ADP + Orthophosphate + 2-(Formamido)-N1-(5'-phosphoribosyl)acetamidine + L-Glutamate (R04463, EC 6.3.5.3). Catalysed by phosphoribosylformylglycinamidine synthase subunit PurL: purL (ACFCXQ_10125).
2-(Formamido)-N1-(5'-phosphoribosyl)acetamidine <=> Aminoimidazole ribotide. ATP + 2-(Formamido)-N1-(5'-phosphoribosyl)acetamidine <=> ADP + Orthophosphate + Aminoimidazole ribotide (R04208, EC 6.3.3.1). Catalysed by phosphoribosylformylglycinamidine cyclo-ligase: purM (ACFCXQ_13195).
1-(5'-Phosphoribosyl)-5-amino-4-(N-succinocarboxamide)-imidazole <=> 1-(5'-Phosphoribosyl)-5-amino-4-imidazolecarboxamide. 1-(5'-Phosphoribosyl)-5-amino-4-(N-succinocarboxamide)-imidazole <=> Fumarate + 1-(5'-Phosphoribosyl)-5-amino-4-imidazolecarboxamide (R04559, EC 4.3.2.2). Catalysed by adenylosuccinate lyase: purB (ACFCXQ_11920).
Enzyme N6-(dihydrolipoyl)lysine + NAD+ <=> Enzyme N6-(lipoyl)lysine + NADH + H+ (R07618, EC 1.8.1.4). Catalysed by dihydrolipoyl dehydrogenase: lpdA.
